Cell wall biosynthesis in Romboutsia nov ERR1022375
Subsystem of AGORA2 Romboutsia nov ERR1022375, a genome-scale metabolic model of Romboutsia nov ERR1022375, version 2.01. It holds 30 reactions and 21 genes.

1. CDP-glycerol polyglycerophosphate glycerophosphotransferase
   N-Acetyl-beta-D-mannosaminyl-1,4-N-acetyl-D- glucosaminyldiphosphoundecaprenol + 45 CDPglycerol <=> 45 CMP + 45 proton + Prenol-45n teichoic acid  (cytosol)

2. D-alanine-polyphosphoribitol ligase
   45 D-alanine + 45 ATP + Prenol-45n teichoic acid => 45 AMP + 45 Water + 45 Diphosphate + Prenol-45n teichoic acid-alanine substituted  (cytosol)

3. Teichoic acid D-alanine substituted export
   Peptidoglycan polymer (n-1 subunits) + Prenol-45n teichoic acid-alanine substituted <=> glycerol teichoic acid (n=45), linked, D-ala substituted + Undecaprenyl phosphate  (cytosol)

4. UDP-N-acetylglucosamine:undecaprenylphosphate N-acetylglucosamine -1-phosphate transferase, EC 2.7.8.33
   UDP-N-acetyl-alpha-D-glucosamine(2-) + Undecaprenyl phosphate => UMP + Undecaprenyl diphospho N-acetyl-glucosamine  (cytosol)

5. Minor teichoic acid synthesis (n=30)
   Water + 30 UDP-N-acetyl-D-galactosamine(2-) + 30 UDPglucose <=> minor teichoic acid (acetylgalactosamine glucose phosphate, n=30) + 30 UDP + 30 UMP  (cytosol)

6. teichuronic acid n=45 unlinked GalNAc-GlcA repeated
   45 UDP-N-acetyl-D-galactosamine(2-) + 45 UDP-D-glucuronate <=> 45 proton + teichuronic acid (GlcA + GalNac, 45 repeating unit) + 45 UDP + 45 UMP  (cytosol)
   Genes: unknown genes and ERR1022375.contigs.RAST.CDS.245

7. phospho-N-acetylmuramoyl-pentapeptide-transferase (gamma-glutamate), EC 2.7.8.13
   UDP-N-acetylmuramoyl-L-alanyl-gamma-D-glutamyl-L-lysyl-D-alanyl-D-alanine + Undecaprenyl phosphate => Undecaprenyl-diphospho-N-acetylmuramoyl-L-alanyl-gamma-D-glutamyl-L-lysyl-D-alanyl-D-alanine + UMP  (cytosol)
   Genes: ERR1022375.contigs.RAST.CDS.2414

8. UDP-N-acetylglucosamine-N-acetylmuramyl-(pentapeptide)pyrophosphoryl-undecaprenol N-acetylglucosamine transferase, EC 2.4.1.227
   Undecaprenyl-diphospho-N-acetylmuramoyl-L-alanyl-gamma-D-glutamyl-L-lysyl-D-alanyl-D-alanine + UDP-N-acetyl-alpha-D-glucosamine(2-) => proton + Undecaprenyl-diphospho-N-acetylmuramoyl-(N-acetylglucosamine)-L-alanyl-gamma-D-glutamyl-L-lysyl-D-alanyl-D-alanine + UDP  (cytosol)
   Genes: ERR1022375.contigs.RAST.CDS.2411

9. glutamine synthetase (uaaGgla), EC 6.3.1.2
   ATP + Ammonium + Undecaprenyl-diphospho-N-acetylmuramoyl-(N-acetylglucosamine)-L-alanyl-gamma-D-glutamyl-L-lysyl-D-alanyl-D-alanine => ADP + proton + hydrogenphosphate + Undecaprenyl-diphospho-N-acetylmuramoyl-(N-acetylglucosamine)-L-alanyl-D-isoglutaminyl-L-lysyl-D-alanyl-D-alanine  (cytosol)
   Genes: ERR1022375.contigs.RAST.CDS.3268

10. phospho-N-acetylmuramoyl-pentapeptide-transferase (meso-2,6-diaminopimelate), EC 2.7.8.13
   Undecaprenyl phosphate + UDP-N-acetylmuramoyl-L-alanyl-D-glutamyl-meso-2,6-diaminopimeloyl-D-alanyl-D-alanine => Undecaprenyl-diphospho-N-acetylmuramoyl-L-alanyl-D-glutamyl-meso-2,6-diaminopimeloyl-D-alanyl-D-alanine + UMP  (cytosol)
   Genes: ERR1022375.contigs.RAST.CDS.2414

11. UDP-N-acetylglucosamine-N-acetylmuramyl-(pentapeptide)pyrophosphoryl-undecaprenol N-acetylglucosamine transferase, EC 2.4.1.227
   UDP-N-acetyl-alpha-D-glucosamine(2-) + Undecaprenyl-diphospho-N-acetylmuramoyl-L-alanyl-D-glutamyl-meso-2,6-diaminopimeloyl-D-alanyl-D-alanine => proton + Undecaprenyl-diphospho-N-acetylmuramoyl-(N-acetylglucosamine)-L-ala-D-glu-meso-2,6-diaminopimeloyl-D-ala-D-ala + UDP  (cytosol)
   Genes: ERR1022375.contigs.RAST.CDS.2411

12. glutamine synthetase (uaagmda), EC 6.3.1.2
   ATP + Ammonium + Undecaprenyl-diphospho-N-acetylmuramoyl-(N-acetylglucosamine)-L-ala-D-glu-meso-2,6-diaminopimeloyl-D-ala-D-ala => ADP + proton + hydrogenphosphate + Undecaprenyl-diphospho-N-acetylmuramoyl-(N-acetylglucosamine)-L-alanyl-D-glutaminyl-meso-2,6-diaminopimeloyl-D-alanyl-D-alanine  (cytosol)
   Genes: ERR1022375.contigs.RAST.CDS.3268

13. Peptidoglycan subunit synthesis
   Peptidoglycan polymer (n-1 subunits) + proton + Undecaprenyl-diphospho-N-acetylmuramoyl-(N-acetylglucosamine)-L-ala-D-glu-meso-2,6-diaminopimeloyl-D-ala-D-ala => Peptidoglycan polymer (n subunits) + Carbon dioxide + Undecaprenyl diphosphate  (cytosol)
   Genes: ERR1022375.contigs.RAST.CDS.1759 or ERR1022375.contigs.RAST.CDS.292

14. undecaprenyl-diphosphatase, EC 3.6.1.27
   Water + Undecaprenyl diphosphate => proton + hydrogenphosphate + Undecaprenyl phosphate  (cytosol)
   Genes: ERR1022375.contigs.RAST.CDS.3105

15. Teichoic acid glucose substituted export
   Peptidoglycan polymer (n-1 subunits) + Prenol-45n teichoic acid-glucose substituted <=> glycerol teichoic acid (n=45), linked, glucose substituted + Undecaprenyl phosphate  (cytosol)

16. Teichoic acid unsubstituted export
   Peptidoglycan polymer (n-1 subunits) + Prenol-45n teichoic acid <=> glycerol teichoic acid (n=45), linked, unsubstituted + Undecaprenyl phosphate  (cytosol)

17. Polyglycerol-phosphate alpha-glucosyltransferase
   Prenol-45n teichoic acid + 45 UDPglucose <=> 45 proton + Prenol-45n teichoic acid-glucose substituted + 45 UDP  (cytosol)

18. glucosamine-1-phosphate N-acetyltransferase, EC 2.3.1.157
   Acetyl-CoA + D-Glucosamine 1-phosphate => N-Acetyl-D-glucosamine 1-phosphate + Coenzyme A + proton  (cytosol)
   Genes: ERR1022375.contigs.RAST.CDS.552 and ERR1022375.contigs.RAST.CDS.552

19. glutamine synthetase (uaaAgld), EC 6.3.1.2
   ATP + Ammonium + Undecaprenyl-diphospho-N-acetylmuramoyl-(N-acetylglucosamine)-L-alanyl-D-glutamyl-L-lysyl-D-alanyl-D-alanine => ADP + proton + hydrogenphosphate + Undecaprenyl-diphospho-N-acetylmuramoyl-(N-acetylglucosamine)-L-alanyl-D-glutaminyl-L-lysyl-D-alanyl-D-alanine  (cytosol)
   Genes: ERR1022375.contigs.RAST.CDS.3268

20. Hexadecanoyl(palmitoyl)-glycerol-3-phosphate O-acyltransferase
   Glycerol 3-phosphate + fa6coa,Iso-C16:0 CoA Isohexadecanoyl-CoA <=> 1-hexadecanoyl-sn-glycerol 3-phosphate + Coenzyme A  (cytosol)
   Genes: ERR1022375.contigs.RAST.CDS.2935 and ERR1022375.contigs.RAST.CDS.2391

21. phosphoglucosamine mutase, EC 5.4.2.10
   D-Glucosamine 1-phosphate <=> D-Glucosamine 6-phosphate  (cytosol)
   Genes: ERR1022375.contigs.RAST.CDS.1606

22. Stearoyl-glycerol-3-phosphate O-acyltransferase
   Glycerol 3-phosphate + Stearoyl-CoA (n-C18:0CoA) => 1-octadecanoyl-sn-glycerol 3-phosphate + Coenzyme A  (cytosol)
   Genes: ERR1022375.contigs.RAST.CDS.2391 and ERR1022375.contigs.RAST.CDS.2935

23. Tetradecanoyl-CoA(myristoyl)-glycerol-3-phosphate O-acyltransferase
   Glycerol 3-phosphate + Tetradecanoyl-CoA (n-C14:0CoA) <=> 1-tetradecanoyl-sn-glycerol 3-phosphate + Coenzyme A  (cytosol)
   Genes: ERR1022375.contigs.RAST.CDS.2935 and ERR1022375.contigs.RAST.CDS.2391

24. DTDP-4-Dehydrorhamnose 3, 5-Epimerase, EC 5.1.3.13
   dTDP-4-dehydro-6-deoxy-alpha-D-glucose(2-) => dTDP-4-dehydro-6-deoxy-L-mannose(2-)  (cytosol)
   Genes: ERR1022375.contigs.RAST.CDS.1146 or ERR1022375.contigs.RAST.CDS.243 or ERR1022375.contigs.RAST.CDS.274

25. UDP-N-acetylenolpyruvoylglucosamine reductase, EC 1.1.1.158
   proton + Nicotinamide adenine dinucleotide phosphate - reduced + UDP-N-acetyl-3-O-(1-carboxyvinyl)-D-glucosamine => Nicotinamide adenine dinucleotide phosphate + UDP-N-acetylmuramate  (cytosol)
   Genes: ERR1022375.contigs.RAST.CDS.871

26. UDP-N-acetylmuramoyl-L-alanine synthetase, EC 6.3.2.8
   L-alanine + ATP + UDP-N-acetylmuramate => ADP + proton + hydrogenphosphate + UDP-N-acetylmuramoyl-L-alanine  (cytosol)
   Genes: ERR1022375.contigs.RAST.CDS.549

27. UDP-N-acetylmuramoyl-L-alanyl-D-glutamate synthetase, EC 6.3.2.9
   ATP + D-Glutamate + UDP-N-acetylmuramoyl-L-alanine => ADP + proton + hydrogenphosphate + UDP-N-acetylmuramoyl-L-alanyl-D-glutamate  (cytosol)
   Genes: ERR1022375.contigs.RAST.CDS.2413

28. UDP-N-acetylmuramoyl-L-alanyl-D-glutamyl-meso-2,6-diaminopimelate synthetase, EC 6.3.2.13
   meso-2,6-Diaminoheptanedioate + ATP + UDP-N-acetylmuramoyl-L-alanyl-D-glutamate => ADP + proton + hydrogenphosphate + UDP-N-acetylmuramoyl-L-alanyl-D-gamma-glutamyl-meso-2,6-diaminopimelate  (cytosol)
   Genes: ERR1022375.contigs.RAST.CDS.745 or ERR1022375.contigs.RAST.CDS.2435

29. UDP-N-acetylmuramoyl-L-alanyl-D-glutamyl-meso-2,6-diaminopimeloyl-D-alanyl-D-alanine synthetase, EC 6.3.2.15
   D-Alanyl-D-alanine + ATP + UDP-N-acetylmuramoyl-L-alanyl-D-gamma-glutamyl-meso-2,6-diaminopimelate => ADP + proton + hydrogenphosphate + UDP-N-acetylmuramoyl-L-alanyl-D-glutamyl-meso-2,6-diaminopimeloyl-D-alanyl-D-alanine  (cytosol)

30. Undecaprenyl diphosphate synthase, EC 2.5.1.31
   Farnesyl diphosphate + 8 Isopentenyl diphosphate => 8 Diphosphate + Undecaprenyl diphosphate  (cytosol)
   Genes: ERR1022375.contigs.RAST.CDS.2234 or ERR1022375.contigs.RAST.CDS.2195